A KEGG organism pathway
Organism: Aminobacter sp. Y103A (Prokaryotes > Bacteria > Alphaproteobacteria > Aminobacter)
The steps and any description are KEGG's general ones. This genome's genes are matched to them by orthology.

Reaction sequence 1
1. D-Glucose 1-phosphate => dTDP-glucose. dTTP + D-Glucose 1-phosphate <=> Diphosphate + dTDP-glucose (R02328, EC 2.7.7.24). Catalysed by glucose-1-phosphate thymidylyltransferase: Amn_50560.
2. dTDP-glucose => dTDP-4-oxo-6-deoxy-D-glucose. dTDP-glucose <=> dTDP-4-oxo-6-deoxy-D-glucose + H2O (R06513, EC 4.2.1.46). Catalysed by dTDP-glucose 4,6-dehydratase: Amn_34410, Amn_50540.
3. dTDP-4-oxo-6-deoxy-D-glucose <=> dTDP-4-dehydro-beta-L-rhamnose (R06514, EC 5.1.3.13). Catalysed by dTDP-4-dehydrorhamnose 3,5-epimerase: Amn_02580, Amn_50550.
4. dTDP-4-dehydro-beta-L-rhamnose => dTDP-L-rhamnose. dTDP-L-rhamnose + NADP+ <=> dTDP-4-dehydro-beta-L-rhamnose + NADPH + H+ (R02777, EC 1.1.1.133). Catalysed by dTDP-4-dehydrorhamnose reductase: Amn_50530.

Reaction sequence 2
1. GDP-mannose => GDP-4-dehydro-6-deoxy-D-mannose. GDP-mannose <=> GDP-4-dehydro-6-deoxy-D-mannose + H2O (R00888, EC 4.2.1.47). Catalysed by GDPmannose 4,6-dehydratase: Amn_10420, Amn_11130, Amn_47300.
2. GDP-4-dehydro-6-deoxy-D-mannose => GDP-L-fucose. GDP-L-fucose + NADP+ <=> GDP-4-dehydro-6-deoxy-D-mannose + NADPH + H+ (R05692, EC 1.1.1.271). Catalysed by GDP-L-fucose synthase: Amn_10430, Amn_47310.

Further reactions
- UDP-glucose => UDP-glucuronate. UDP-glucose + H2O + 2 NAD+ <=> UDP-glucuronate + 2 NADH + 2 H+ (R00286, EC 1.1.1.22). Catalysed by UDPglucose 6-dehydrogenase: Amn_51770, Amn_54050.
- CDP-4-dehydro-6-deoxy-D-glucose => CDP-4-dehydro-3,6-dideoxy-D-glucose. CDP-4-dehydro-3,6-dideoxy-D-glucose + NAD+ + H2O <=> CDP-4-dehydro-6-deoxy-D-glucose + NADH + H+ (R03391, EC 1.17.1.1). Catalysed by CDP-4-dehydro-6-deoxyglucose reductase, E3: Amn_04280, Amn_47110.
- CDP-4-dehydro-6-deoxy-D-glucose => CDP-4-dehydro-3,6-dideoxy-D-glucose. CDP-4-dehydro-3,6-dideoxy-D-glucose + NADP+ + H2O <=> CDP-4-dehydro-6-deoxy-D-glucose + NADPH + H+ (R03392, EC 1.17.1.1). Catalysed by CDP-4-dehydro-6-deoxyglucose reductase, E3: Amn_04280, Amn_47110.
- D-Mannose 1-phosphate <=> GDP-mannose. GTP + D-Mannose 1-phosphate <=> Diphosphate + GDP-mannose (R00885, EC 2.7.7.13). Catalysed by mannose-1-phosphate guanylyltransferase / mannose-6-phosphate isomerase: Amn_10050.
- D-Glucose 1-phosphate <=> UDP-glucose. UTP + D-Glucose 1-phosphate <=> Diphosphate + UDP-glucose (R00289, EC 2.7.7.9). Catalysed by UTP--glucose-1-phosphate uridylyltransferase: Amn_43110, Amn_51680.
- N-Acetyl-alpha-D-glucosamine 1-phosphate => UDP-N-acetyl-alpha-D-glucosamine. UTP + N-Acetyl-alpha-D-glucosamine 1-phosphate <=> Diphosphate + UDP-N-acetyl-alpha-D-glucosamine (R00416, EC 2.7.7.23). Catalysed by bifunctional UDP-N-acetylglucosamine pyrophosphorylase / glucosamine-1-phosphate N-acetyltransferase: Amn_27410.

Other genes on the map
- Amn_09450: UDP-glucose 4-epimerase GalE [K01784; EC 5.1.3.2]
- Amn_16780: protein CapI [K08679; EC 5.1.3.6]
- Amn_10040: phosphomannomutase [K01840; EC 5.4.2.8]

This pathway is O-Antigen nucleotide sugar biosynthesis - Aminobacter sp. Y103A.
KEGG pathway amis00541
Class: Metabolism > Glycan biosynthesis and metabolism

Modules complete in this genome
- dTDP-L-Rha biosynthesis, Glc-1P => dTDP-L-Rha (M00793)
- GDP-L-Fuc biosynthesis, GDP-Man => GDP-L-Fuc (M01016)
